AGORA2 Lactobacillus paracasei Zhang: Respiration
Organism: Lactobacillus paracasei Zhang
10 reactions and 18 genes.
Reactions are grouped by the subsystem they have in other AGORA2 strains.

1. ATP synthase (four protons for one ATP) (ATPS4), EC 3.6.3.14
   ADP [cytoplasm] + 4 H+ [extracellular] + phosphate [cytoplasm] -> ATP [cytoplasm] + H2O [cytoplasm] + 3 H+ [cytoplasm]
   Genes: LCAZH_RS05585 and (LCAZH_RS05595 or WP_003564973.1) and LCAZH_RS05580 and unknown gene and LCAZH_RS05575 and unknown genes and LCAZH_RS05590 and unknown gene

2. cytochrome oxidase bd (ubiquinol-8: 2 protons) (CYTBD), EC 1.10.3.14
   2 H+ [cytoplasm] + 0.5 O2 [cytoplasm] + Ubiquinol-8 [cytoplasm] -> H2O [cytoplasm] + 2 H+ [extracellular] + Ubiquinone-8 [cytoplasm]
   Genes: 498216.5.15_17.peg or 498216.5.16_19.peg or 498216.5.2043.peg or 498216.5.2044_17.peg

3. Fe2 NAD oxidoreductase (FE2DH)
   2 Fe2+ + H+ + NAD+ <-> 2 Fe3+ + NADH  (cytoplasm)
   Genes: LCAZH_RS00595

4. flavin reductase (NAD) (FLVRx), EC 1.5.1.36, 1.5.1.41
   H+ + NADH + Riboflavin -> NAD+ + Reduced riboflavin  (cytoplasm)
   Genes: LCAZH_RS07805

5. ferredoxin oxidoreductase (FRDOr), EC 1.18.1.2
   Reduced ferredoxin + NADP+ <-> Oxidized ferredoxin + H+ + NADPH  (cytoplasm)
   Genes: WP_003566813.1

6. hydrogenase (ubiquinone-8: 2 protons) (HYD1), EC 1.12.99.6
   Hydrogen [cytoplasm] + 2 H+ [cytoplasm] + Ubiquinone-8 [cytoplasm] -> 2 H+ [extracellular] + Ubiquinol-8 [cytoplasm]
   Genes: unknown genes and (LCAZH_RS00275 or WP_003568469.1 or LCAZH_RS10310 or WP_003576111.1)

7. NADH dehydrogenase (ubiquinone-8 ) (NADH5), EC 1.6.5.3
   H+ + NADH + Ubiquinone-8 -> NAD+ + Ubiquinol-8  (cytoplasm)
   Genes: WP_003567189.1

8. NADH dehydrogenase (demethylmenaquinone-8 & 0 protons) (NADH9), EC 1.6.5.3
   2-Demethylmenaquinone 8 + H+ + NADH -> 2-Demethylmenaquinol 8 + NAD+  (cytoplasm)
   Genes: WP_003567189.1

9. cytochrome oxidase bd (menaquinol-8: 2 protons) (CYTBD2), EC 1.10.3.12
   2 H+ [cytoplasm] + Menaquinol 8 [cytoplasm] + 0.5 O2 [cytoplasm] -> H2O [cytoplasm] + 2 H+ [extracellular] + Menaquinone 8 [cytoplasm]
   Genes: 498216.5.15_17.peg or 498216.5.16_19.peg or 498216.5.2043.peg or 498216.5.2044_17.peg

10. NADH dehydrogenase (menaquinone-8 & 0 protons) (NADH10), EC 1.6.5.3
   H+ + Menaquinone 8 + NADH -> Menaquinol 8 + NAD+  (cytoplasm)
   Genes: WP_003567189.1